indole-3-acetate biosynthesis VI (bacteria) in an organism or community that the file does not name
Subsystem of B_longum_NCC2705 (cumbof/muODE), a genome-scale metabolic model of an organism or community that the file does not name. It holds 9 reactions and 3 genes.

1. L-Aspartate:2-oxoglutarate aminotransferase, EC 2.6.1.1, 2.6.1.57, 2.6.1.27
   2-Oxoglutarate + L-Aspartate ⇌ L-Glutamate + Oxaloacetate  (cytosol)
   Genes: NC_004307_2_1338 or NC_004307_2_1542 or NC_004307_2_471

2. L-Tryptophan:2-oxoglutarate aminotransferase, EC 2.6.1.1, 2.6.1.57, 2.6.1.27
   2-Oxoglutarate + L-Tryptophan ⇌ L-Glutamate + Indolepyruvate  (cytosol)
   Genes: NC_004307_2_1338 or NC_004307_2_1542 or NC_004307_2_471

3. L-Phenylalanine:2-oxoglutarate aminotransferase, EC 2.6.1.1, 2.6.1.57, 2.6.1.27
   2-Oxoglutarate + L-Phenylalanine ⇌ L-Glutamate + Phenylpyruvate  (cytosol)
   Genes: NC_004307_2_1338 or NC_004307_2_1542 or NC_004307_2_471

4. L-Tyrosine:2-oxoglutarate aminotransferase, EC 2.6.1.1, 2.6.1.57, 2.6.1.27
   2-Oxoglutarate + L-Tyrosine ⇌ L-Glutamate + p-hydroxyphenylpyruvate  (cytosol)
   Genes: NC_004307_2_1338 or NC_004307_2_1542 or NC_004307_2_471

5. L-Cysteine:2-oxoglutarate aminotransferase, EC 2.6.1.1, 2.6.1.57, 2.6.1.27
   2-Oxoglutarate + L-Cysteine ⇌ L-Glutamate + Mercaptopyruvate  (cytosol)
   Genes: NC_004307_2_1338 or NC_004307_2_1542 or NC_004307_2_471

6. L-Cysteate:2-oxoglutarate aminotransferase, EC 2.6.1.1, 2.6.1.57, 2.6.1.27
   2-Oxoglutarate + L-Cysteate ⇌ L-Glutamate + 3-Sulfopyruvate  (cytosol)
   Genes: NC_004307_2_1338 or NC_004307_2_1542 or NC_004307_2_471

7. 3-Sulfino-L-alanine:2-oxoglutarate aminotransferase, EC 2.6.1.1, 2.6.1.57, 2.6.1.27
   2-Oxoglutarate + 3-Sulfinoalanine ⇌ L-Glutamate + 3-Sulfinopyruvate  (cytosol)
   Genes: NC_004307_2_1338 or NC_004307_2_1542 or NC_004307_2_471

8. 5-Hydroxy-L-tryptophan:2-oxoglutarate aminotransferase, EC 2.6.1.1, 2.6.1.57, 2.6.1.27
   2-Oxoglutarate + 5-Hydroxy-L-tryptophan ⇌ L-Glutamate + 5-Hydroxyindolepyruvate  (cytosol)
   Genes: NC_004307_2_1338 or NC_004307_2_1542 or NC_004307_2_471

9. L-erythro-4-Hydroxyglutamate:2-oxoglutarate aminotransferase, EC 2.6.1.1, 2.6.1.57, 2.6.1.27
   2-Oxoglutarate + (2S,4R)-2-amino-4-hydroxypentanedioate ⇌ L-Glutamate + (2R)-2-hydroxy-4-oxopentanedioate  (cytosol)
   Genes: NC_004307_2_1338 or NC_004307_2_1542 or NC_004307_2_471